Pathway: Ribosome biogenesis in eukaryotes - Stenotrophomonas sp. SBJS02
KEGG pathway stej03008
Organism: Stenotrophomonas sp. SBJS02 (Prokaryotes > Bacteria > other Gammaproteobacteria > Stenotrophomonas)
Derived from the reference map by orthology, which does not show that the pathway is active here.
Class: Genetic Information Processing > Translation

Genes:
* rnc (FQS62_016525): (GenBank) ribonuclease III [K03685; EC 3.1.26.3]
* orn (FQS62_014040): (GenBank) oligoribonuclease [K13288; EC 3.1.-.-]
